iML1515-ROS (RamanLab/minRerouting): genome-scale metabolic model of Escherichia coli str. K-12 substr. MG1655
File iML1515-ROS.xml in the GitHub repository RamanLab/minRerouting.

The model has 2712 reactions, 1878 metabolites and 1515 genes. Metabolites by compartment: cytosol 1072, periplasm 465, extracellular space 341.
The model file names no subsystems; reactions are grouped by the subsystem or pathway that their identifiers have in BiGG, VMH, KEGG or MetaCyc, so a group may be only a fragment of its pathway.

Subsystems (reactions, genes):
- Transport, Inner Membrane: 366, 299
- Exchange and demand reactions: 331, 0
- Transport, Outer Membrane Porin: 276, 9
- Glycerophospholipid metabolism: 248, 26
- Alternate Carbon Metabolism: 232, 231
- Cofactor and Prosthetic Group Biosynthesis: 221, 186
- Nucleotide Salvage Pathway: 150, 99
- Cell Envelope Biosynthesis: 138, 58
- Inorganic Ion Transport and Metabolism: 118, 86
- Lipopolysaccharide Biosynthesis / Recycling: 72, 59
- Transport, Outer Membrane: 57, 27
- Oxidative Phosphorylation: 52, 103
- Membrane Lipid Metabolism: 43, 17
- Arginine and proline metabolism: 39, 41
- Murein Recycling: 38, 40
- Purine and Pyrimidine Biosynthesis: 29, 25
- Tyrosine, Tryptophan, and Phenylalanine Metabolism: 24, 24
- Glycolysis / Gluconeogenesis: 23, 36
- Threonine and Lysine Metabolism: 20, 26
- Methionine Metabolism: 19, 20
- Glycine and Serine Metabolism: 18, 20
- Nitrogen metabolism: 17, 19
- Valine, leucine, and isoleucine metabolism: 16, 16
- Murein Biosynthesis: 15, 19
- Citric Acid Cycle: 14, 22
- Cysteine Metabolism: 14, 27
- Pentose phosphate pathway: 12, 14
- Pyruvate metabolism: 10, 37
- Histidine metabolism: 10, 9
- Methylglyoxal Metabolism: 9, 10
- Alanine and Aspartate Metabolism: 9, 13
- Folate Metabolism: 9, 10
- Reactions with no subsystem: 8, 14
- Anaplerotic Reactions: 8, 10
- Metabolite Repair: 8, 2
- Intracellular demand: 6, 0
- Glutamate metabolism: 6, 9
- Glyoxylate Metabolism: 5, 4
- Biomass and maintenance functions: 4, 2
- Alternate Carbon: 2, 1
- ROS Detoxification: 2, 4
- Transport: 2, 2
- Benzoate degradation: 1, 1
- Riboflavin metabolism: 1, 3
- Glycine, serine and threonine metabolism: 1, 1
- Alternate Carbon and Nitrogen source, Amines and Polyamines Metabolism: 1, 1
- Other Amino Acid Metabolism: 1, 1
- Sulfite metabolism: 1, 3
- Iron uptake and metabolism: 1, 3
- Glutathione metabolism: 1, 1
- Butanoate metabolism: 1, 2
- Selenoamino acid metabolism: 1, 1
- Cofactor and Prosthetic Group Metabolism: 1, 4
- Nucleotides and nucleic acids: 1, 0

Biomass reaction E. coli biomass objective function (iML1515) - WT - with 75.37 GAM estimate: 0.000223 10-Formyltetrahydrofolate [cytosol] + 0.000223 2-Demethylmenaquinol 8 [cytosol] + 2.5e-05 [2Fe-2S] iron-sulfur cluster [cytosol] + 0.000248 [4Fe-4S] iron-sulfur cluster [cytosol] + 0.000223 5-Methyltetrahydrofolate [cytosol] + 0.000279 Acetyl-CoA [cytosol] + 0.000223 Adenosylcobalamin [cytosol] + 0.499149 L-Alanine [cytosol] + 0.000223 S-Adenosyl-L-methionine [cytosol] + 0.28742 L-Arginine [cytosol] + 0.234232 L-Asparagine [cytosol] + 0.234232 L-Aspartate [cytosol] + 75.5522 ATP [cytosol] + 2e-06 Biotin [cytosol] + 0.004952 Calcium [cytosol] + 0.000223 Chorismate [cytosol] + 0.004952 Chloride [cytosol] + 0.002944 Cardiolipin (tetrahexadecanoyl, n-C16:0) [periplasm] + 0.00229 Cardiolipin (tetrahexadec-9-enoyl, n-C16:1) [periplasm] + 0.00118 Cardiolipin (tetraoctadec-11-enoyl, n-C18:1) [periplasm] + 0.000168 Coenzyme A [cytosol] + 2.4e-05 Co2+ [cytosol] + 0.008151 Core oligosaccharide lipid A [extracellular space] + 0.129799 CTP [cytosol] + 0.000674 Copper [cytosol] + 0.088988 L-Cysteine [cytosol] + 0.024805 DATP [cytosol] + 0.025612 DCTP [cytosol] + 0.025612 DGTP [cytosol] + 0.024805 DTTP [cytosol] + 0.000223 Enterochelin [cytosol] + 0.000223 Flavin adenine dinucleotide oxidized [cytosol] + 0.006388 Fe2+ [cytosol] + 0.007428 Fe3+ [cytosol] + 0.255712 L-Glutamine [cytosol] + 0.255712 L-Glutamate [cytosol] + 0.595297 Glycine [cytosol] + 0.154187 Glycogen [cytosol] + 0.000223 Reduced glutathione [cytosol] + 0.209121 GTP [cytosol] + 70.0288 H2O [cytosol] + 0.000223 Heme O [cytosol] + 0.092056 L-Histidine [cytosol] + 0.282306 L-Isoleucine [cytosol] + 0.18569 Potassium [cytosol] + 0.437778 L-Leucine [cytosol] + 3e-06 Lipoate (protein bound) [cytosol] + 0.333448 L-Lysine [cytosol] + 3.1e-05 Malonyl CoA [cytosol] + 0.149336 L-Methionine [cytosol] + 0.008253 Magnesium [cytosol] + 0.000223 5,10-Methylenetetrahydrofolate [cytosol] + 0.000658 Manganese [cytosol] + 7e-06 Molybdate [cytosol] + 7e-06 Molybdopterin cytosine dinucleotide [cytosol] + 7e-06 Molybdopterin guanine dinucleotide [cytosol] + 0.000223 Menaquinol 8 [cytosol] + 0.001345 Two linked disacharide tripeptide murein units (uncrosslinked, middle of chain) [periplasm] + 0.000605 Two disacharide linked murein units, tripeptide crosslinked tetrapeptide (A2pm->D-ala) (middle of chain) [periplasm] + 0.005381 Two linked disacharide tetrapeptide murein units (uncrosslinked, middle of chain) [periplasm] + 0.005448 Two disacharide linked murein units, tetrapeptide corsslinked tetrapeptide (A2pm->D-ala) (middle of chain) [periplasm] + 0.000673 Three disacharide linked murein units (tetrapeptide crosslinked tetrapeptide (A2pm->D-ala) & tetrapeptide corsslinked tetrapeptide (A2pm->D-ala)) (middle of chain) [periplasm] + 0.001787 Nicotinamide adenine dinucleotide [cytosol] + 4.5e-05 Nicotinamide adenine dinucleotide - reduced [cytosol] + 0.000112 Nicotinamide adenine dinucleotide phosphate [cytosol] + 0.000335 Nicotinamide adenine dinucleotide phosphate - reduced [cytosol] + 0.012379 Ammonium [cytosol] + 0.000307 Nickel [cytosol] + 0.044164 Phosphatidylethanolamine (dihexadecanoyl, n-C16:0) [periplasm] + 0.03435 Phosphatidylethanolamine (dihexadec-9enoyl, n-C16:1) [periplasm] + 0.017704 Phosphatidylethanolamine (dioctadec-11-enoyl, n-C18:1) [periplasm] + 0.010599 Phosphatidylglycerol (dihexadecanoyl, n-C16:0) [periplasm] + 0.008244 Phosphatidylglycerol (dihexadec-9-enoyl, n-C16:1) [periplasm] + 0.004249 Phosphatidylglycerol (dioctadec-11-enoyl, n-C18:1) [periplasm] + 0.180021 L-Phenylalanine [cytosol] + 0.000223 Protoheme [cytosol] + 0.214798 L-Proline [cytosol] + 0.03327 Putrescine [cytosol] + 0.000223 Pyridoxal 5'-phosphate [cytosol] + 0.000223 Ubiquinol-8 [cytosol] + 0.000223 Riboflavin [cytosol] + 0.209684 L-Serine [cytosol] + 0.000223 Siroheme [cytosol] + 0.004126 Sulfate [cytosol] + 0.006744 Spermidine [cytosol] + 9.8e-05 Succinyl-CoA [cytosol] + 0.000223 5,6,7,8-Tetrahydrofolate [cytosol] + 0.000223 Thiamine diphosphate [cytosol] + 0.246506 L-Threonine [cytosol] + 0.055234 L-Tryptophan [cytosol] + 0.133993 L-Tyrosine [cytosol] + 5.5e-05 Undecaprenyl diphosphate [cytosol] + 0.140101 UTP [cytosol] + 0.411184 L-Valine [cytosol] + 0.000324 Zinc [cytosol] => 75.3772 ADP [cytosol] + 75.3772 H+ [cytosol] + 75.3732 Phosphate [cytosol] + 0.749831 Diphosphate [cytosol]

Biomass reaction E. coli biomass objective function (iML1515) - core - with 75.37 GAM estimate: 0.000223 10-Formyltetrahydrofolate [cytosol] + 2.6e-05 [2Fe-2S] iron-sulfur cluster [cytosol] + 0.000223 2-Octaprenyl-6-hydroxyphenol [cytosol] + 0.00026 [4Fe-4S] iron-sulfur cluster [cytosol] + 0.513689 L-Alanine [cytosol] + 0.000223 S-Adenosyl-L-methionine [cytosol] + 0.295792 L-Arginine [cytosol] + 0.241055 L-Asparagine [cytosol] + 0.241055 L-Aspartate [cytosol] + 75.5522 ATP [cytosol] + 2e-06 Biotin [cytosol] + 0.005205 Calcium [cytosol] + 0.005205 Chloride [cytosol] + 0.000576 Coenzyme A [cytosol] + 2.5e-05 Co2+ [cytosol] + 0.133508 CTP [cytosol] + 0.000709 Copper [cytosol] + 0.09158 L-Cysteine [cytosol] + 0.026166 DATP [cytosol] + 0.027017 DCTP [cytosol] + 0.027017 DGTP [cytosol] + 0.026166 DTTP [cytosol] + 0.000223 Flavin adenine dinucleotide oxidized [cytosol] + 0.006715 Fe2+ [cytosol] + 0.007808 Fe3+ [cytosol] + 0.26316 L-Glutamine [cytosol] + 0.26316 L-Glutamate [cytosol] + 0.612638 Glycine [cytosol] + 0.215096 GTP [cytosol] + 70.0288 H2O [cytosol] + 0.094738 L-Histidine [cytosol] + 0.290529 L-Isoleucine [cytosol] + 0.195193 Potassium [cytosol] + 0.019456 KDO(2)-lipid IV(A) [extracellular space] + 0.450531 L-Leucine [cytosol] + 0.343161 L-Lysine [cytosol] + 0.153686 L-Methionine [cytosol] + 0.008675 Magnesium [cytosol] + 0.000223 5,10-Methylenetetrahydrofolate [cytosol] + 0.000691 Manganese [cytosol] + 7e-06 Molybdate [cytosol] + 0.013894 Two disacharide linked murein units, pentapeptide crosslinked tetrapeptide (A2pm->D-ala) (middle of chain) [periplasm] + 0.001831 Nicotinamide adenine dinucleotide [cytosol] + 0.000447 Nicotinamide adenine dinucleotide phosphate [cytosol] + 0.013013 Ammonium [cytosol] + 0.000323 Nickel [cytosol] + 0.063814 Phosphatidylethanolamine (dihexadecanoyl, n-C16:0) [periplasm] + 0.075214 Phosphatidylethanolamine (dihexadec-9enoyl, n-C16:1) [periplasm] + 0.185265 L-Phenylalanine [cytosol] + 0.000223 Protoheme [cytosol] + 0.221055 L-Proline [cytosol] + 0.000223 Pyridoxal 5'-phosphate [cytosol] + 0.000223 Riboflavin [cytosol] + 0.215792 L-Serine [cytosol] + 0.000223 Siroheme [cytosol] + 0.004338 Sulfate [cytosol] + 9.8e-05 Succinyl-CoA [cytosol] + 0.000223 5,6,7,8-Tetrahydrofolate [cytosol] + 0.000223 Thiamine diphosphate [cytosol] + 0.253687 L-Threonine [cytosol] + 0.056843 L-Tryptophan [cytosol] + 0.137896 L-Tyrosine [cytosol] + 5.5e-05 Undecaprenyl diphosphate [cytosol] + 0.144104 UTP [cytosol] + 0.423162 L-Valine [cytosol] + 0.000341 Zinc [cytosol] => 75.3772 ADP [cytosol] + 75.3772 H+ [cytosol] + 75.3732 Phosphate [cytosol] + 0.773903 Diphosphate [cytosol]